A KEGG organism pathway
Organism: Acyrthosiphon pisum (pea aphid) (Eukaryotes > Animals > Insects > other Insecta) (part 1 of 2)
Projected from a reference pathway through KEGG orthologs, so not all of it need apply to this organism.

## Reaction sequence 1
1. Glycine <=> 5-Aminolevulinate. Succinyl-CoA + Glycine <=> 5-Aminolevulinate + CoA + CO2 (R00830, EC 2.3.1.37). Catalysed by 5-aminolevulinate synthase: Alas (100165680).
2. 5-Aminolevulinate <=> Porphobilinogen. 2 5-Aminolevulinate <=> Porphobilinogen + 2 H2O (R00036, EC 4.2.1.24). Catalysed by porphobilinogen synthase: Pbgs (100169347).
3. Porphobilinogen <=> Hydroxymethylbilane. 4 Porphobilinogen + H2O <=> Hydroxymethylbilane + 4 Ammonia (R00084, EC 2.5.1.61). Catalysed by hydroxymethylbilane synthase: Hmbs (100167867).
4. Hydroxymethylbilane <=> Uroporphyrinogen III. Hydroxymethylbilane <=> Uroporphyrinogen III + H2O (R03165, EC 4.2.1.75). Catalysed by uroporphyrinogen-III synthase: 100572983.
5. Uroporphyrinogen III <=> Coproporphyrinogen III. Uroporphyrinogen III <=> Coproporphyrinogen III + 4 CO2 (R03197, EC 4.1.1.37). Catalysed by uroporphyrinogen decarboxylase: Urod (100162932).
6. Coproporphyrinogen III <=> Protoporphyrinogen IX. Coproporphyrinogen III + Oxygen <=> Protoporphyrinogen IX + 2 CO2 + 2 H2O (R03220, EC 1.3.3.3). Catalysed by coproporphyrinogen III oxidase: Coprox (100160677).
7. Protoporphyrinogen IX <=> Protoporphyrin. Protoporphyrinogen IX + 3 Oxygen <=> Protoporphyrin + 3 Hydrogen peroxide (R03222, EC 1.3.3.4). Catalysed by protoporphyrinogen/coproporphyrinogen III oxidase: Ppox (100168664).
8. Protoporphyrin <=> Heme. Protoporphyrin + Fe2+ <=> Heme + 2 H+ (R00310, EC 4.98.1.1). Catalysed by protoporphyrin/coproporphyrin ferrochelatase: FeCH (100169012).

## Reaction sequence 2
1. Acetyl-CoA <=> Acetoacetyl-CoA. 2 Acetyl-CoA <=> CoA + Acetoacetyl-CoA (R00238, EC 2.3.1.16, 2.3.1.9). Catalysed by acetyl-CoA C-acetyltransferase: 100161259, Acat1 (100162752), 100162815, 100164451, 100165942; acetyl-CoA acyltransferase 2: yip2 (100167180); acetyl-CoA acyltransferase: Mtpbeta (100167580).
2. Acetoacetyl-CoA + Acetyl-CoA <=> (S)-3-Hydroxy-3-methylglutaryl-CoA. (S)-3-Hydroxy-3-methylglutaryl-CoA + CoA <=> Acetyl-CoA + H2O + Acetoacetyl-CoA (R01978, EC 2.3.3.10). Catalysed by hydroxymethylglutaryl-CoA synthase: 100165154.
3. (S)-3-Hydroxy-3-methylglutaryl-CoA <=> (R)-Mevalonate. (R)-Mevalonate + CoA + 2 NADP+ <=> (S)-3-Hydroxy-3-methylglutaryl-CoA + 2 NADPH + 2 H+ (R02082, EC 1.1.1.34). Catalysed by hydroxymethylglutaryl-CoA reductase (NADPH): Hmgcr (100165462), 100165708.
4. (R)-Mevalonate <=> (R)-5-Phosphomevalonate. ATP + (R)-Mevalonate <=> ADP + (R)-5-Phosphomevalonate (R02245, EC 2.7.1.36). Catalysed by mevalonate kinase: Mvk (100163305).
5. (R)-5-Phosphomevalonate <=> (R)-5-Diphosphomevalonate. ATP + (R)-5-Phosphomevalonate <=> ADP + (R)-5-Diphosphomevalonate (R03245, EC 2.7.4.2). Catalysed by phosphomevalonate kinase: 100163413, 100574505.
6. (R)-5-Diphosphomevalonate <=> Isopentenyl diphosphate. ATP + (R)-5-Diphosphomevalonate <=> ADP + Orthophosphate + Isopentenyl diphosphate + CO2 (R01121, EC 4.1.1.33). Catalysed by diphosphomevalonate decarboxylase: Mvd (100158798), 100160652.
7. Isopentenyl diphosphate <=> Dimethylallyl diphosphate (R01123, EC 5.3.3.2). Catalysed by isopentenyl-diphosphate Delta-isomerase: 100166744, 100167596.

## Reaction sequence 3 (genes listed for only part of it)
1. Geranylgeranyl diphosphate <=> Prephytoene diphosphate. 2 Geranylgeranyl diphosphate <=> Diphosphate + Prephytoene diphosphate (R02065, EC 2.5.1.32). Catalysed by 15-cis-phytoene synthase / lycopene beta-cyclase: 100159332, 100161104, 100571777, 100574964, 103308018.
2. Prephytoene diphosphate <=> 15-cis-Phytoene. Prephytoene diphosphate <=> Diphosphate + 15-cis-Phytoene (R04218, EC 2.5.1.32). Catalysed by 15-cis-phytoene synthase / lycopene beta-cyclase: 100159332, 100161104, 100571777, 100574964, 103308018.
3. 15-cis-Phytoene <=> 15,9'-dicis-Phytofluene. Reaction R09653. No gene is listed for this step.
4. 15,9'-dicis-Phytofluene <=> 9,15,9'-tricis-zeta-Carotene. Reaction R09654. No gene is listed for this step.
5. 9,15,9'-tricis-zeta-Carotene <=> 9,9'-dicis-zeta-Carotene. Reaction R09655. No gene is listed for this step.
6. 9,9'-dicis-zeta-Carotene <=> 7,9,9'-tricis-Neurosporene. Reaction R09656. No gene is listed for this step.
7. 7,9,9'-tricis-Neurosporene <=> 7,9,7',9'-tetracis-Lycopene. Reaction R09658. No gene is listed for this step.
8. 7,9,7',9'-tetracis-Lycopene <=> Lycopene. Reaction R07512. No gene is listed for this step.
9. From the product of step 2: 15-cis-Phytoene <=> all-trans-Phytofluene. 15-cis-Phytoene + Acceptor <=> all-trans-Phytofluene + Reduced acceptor (R09692, EC 1.3.99.30). Catalysed by phytoene desaturase (3,4-didehydrolycopene-forming): 100159050, 100161380, 100169110, tor (100169245).
10. all-trans-Phytofluene <=> all-trans-zeta-Carotene. all-trans-Phytofluene + Acceptor <=> all-trans-zeta-Carotene + Reduced acceptor (R04787, EC 1.3.99.30). Catalysed by phytoene desaturase (3,4-didehydrolycopene-forming): 100159050, 100161380, 100169110, tor.
11. all-trans-zeta-Carotene <=> all-trans-Neurosporene. all-trans-zeta-Carotene + Reduced acceptor + Oxygen <=> all-trans-Neurosporene + 2 H2O + Acceptor (R04798, EC 1.3.99.30). Catalysed by phytoene desaturase (3,4-didehydrolycopene-forming): 100159050, 100161380, 100169110, tor.
12. all-trans-Neurosporene <=> Lycopene. all-trans-Neurosporene + Reduced acceptor + Oxygen <=> Lycopene + Acceptor + 2 H2O (R04800, EC 1.3.99.30). Catalysed by phytoene desaturase (3,4-didehydrolycopene-forming): 100159050, 100161380, 100169110, tor.

## Reaction sequence 4
1. Dimethylallyl diphosphate + Isopentenyl diphosphate <=> Geranyl diphosphate. Dimethylallyl diphosphate + Isopentenyl diphosphate <=> Diphosphate + Geranyl diphosphate (R01658, EC 2.5.1.1). Catalysed by farnesyl diphosphate synthase: Fpps (100144905), 100166187; geranylgeranyl diphosphate synthase, type III: qm (100161650).
2. Geranyl diphosphate + Isopentenyl diphosphate <=> trans,trans-Farnesyl diphosphate. Geranyl diphosphate + Isopentenyl diphosphate <=> Diphosphate + trans,trans-Farnesyl diphosphate (R02003, EC 2.5.1.10). Catalysed by farnesyl diphosphate synthase: Fpps, 100166187; geranylgeranyl diphosphate synthase, type III: qm.
3. trans,trans-Farnesyl diphosphate + Isopentenyl diphosphate <=> Geranylgeranyl diphosphate. trans,trans-Farnesyl diphosphate + Isopentenyl diphosphate <=> Diphosphate + Geranylgeranyl diphosphate (R02061, EC 2.5.1.29). Catalysed by geranylgeranyl diphosphate synthase, type III: qm.

## Reaction sequence 5 (genes listed for only part of it)
1. D-Ribulose 1,5-bisphosphate <=> 2-Phosphoglycolate + 3-Phospho-D-glycerate. Reaction R03140. No gene is listed for this step.
2. 2-Phosphoglycolate <=> Glycolate. Reaction R01334. No gene is listed for this step.
3. Glycolate + Oxygen <=> Glyoxylate + Hydrogen peroxide (R00475, EC 1.1.3.15). Catalysed by (S)-2-hydroxy-acid oxidase: Hao (100168515).
4. Hydrogen peroxide <=> Oxygen. 2 Hydrogen peroxide <=> Oxygen + 2 H2O (R00009, EC 1.11.1.6). Catalysed by catalase: Cat (100159682).
5. From the product of step 3: Glyoxylate + L-Glutamate <=> 2-Oxoglutarate + Glycine. Glycine + 2-Oxoglutarate <=> Glyoxylate + L-Glutamate (R00372, EC 2.6.1.44). Catalysed by alanine-glyoxylate transaminase / (R)-3-amino-2-methylpropionate-pyruvate transaminase: 100163196.
Alternative to step 5: Glyoxylate => Glycine. L-Alanine + Glyoxylate <=> Pyruvate + Glycine (R00369, EC 2.6.1.44). Catalysed by alanine-glyoxylate transaminase / (R)-3-amino-2-methylpropionate-pyruvate transaminase: 100163196.
6. Glycine <=> L-Serine. 5,10-Methylenetetrahydrofolate + Glycine + H2O <=> Tetrahydrofolate + L-Serine (R00945, EC 2.1.2.1). Catalysed by glycine hydroxymethyltransferase: Shmt (100159628).
7. L-Serine + Glyoxylate <=> Hydroxypyruvate + Glycine. Reaction R00588. No gene is listed for this step.
8. Hydroxypyruvate <=> D-Glycerate. D-Glycerate + NAD+ <=> Hydroxypyruvate + NADH + H+ (R01388, EC 1.1.1.81). Catalysed by glyoxylate/hydroxypyruvate reductase: 100160394, 100160724, 100162566, 100167268, 100571998. Alternatively: D-Glycerate + NADP+ <=> Hydroxypyruvate + NADPH + H+ (R01392, EC 1.1.1.79, 1.1.1.81). Catalysed by glyoxylate/hydroxypyruvate reductase: 100160394, 100160724, 100162566, 100167268, 100571998.
9. D-Glycerate <=> 3-Phospho-D-glycerate. Reaction R01514. No gene is listed for this step.
10. From the product of step 7: Glycine <=> Ammonia. Glycine + Tetrahydrofolate + NAD+ <=> 5,10-Methylenetetrahydrofolate + Ammonia + CO2 + NADH + H+ (R01221, EC 1.4.1.27). Catalysed by glycine cleavage system P protein (glycine dehydrogenase): 100164013; dihydrolipoyl dehydrogenase: 100162429; glycine cleavage system T protein (aminomethyltransferase): 100161583; glycine cleavage system H protein: ppl (100169052).

## Reaction sequence 6 (genes listed for only part of it)
1. Acetyl-CoA + Oxaloacetate <=> Citrate. Citrate + CoA <=> Acetyl-CoA + H2O + Oxaloacetate (R00351, EC 2.3.3.1). Catalysed by citrate synthase: kdn (100162475).
2. Citrate <=> cis-Aconitate. Citrate <=> cis-Aconitate + H2O (R01325, EC 4.2.1.3). Catalysed by aconitate hydratase: 100167414, 100169442.
3. cis-Aconitate <=> Isocitrate. Isocitrate <=> cis-Aconitate + H2O (R01900, EC 4.2.1.3). Catalysed by aconitate hydratase: 100167414, 100169442.
4. Isocitrate <=> Glyoxylate. Reaction R00479. No gene is listed for this step.
5. Acetyl-CoA + Glyoxylate => (S)-Malate. Reaction R00472 or R00473 then R10612. No gene is listed for this step.
6. (S)-Malate <=> Oxaloacetate. (S)-Malate + NAD+ <=> Oxaloacetate + NADH + H+ (R00342, EC 1.1.1.37). Catalysed by malate dehydrogenase: 100160021, 100163431, 100163591; malate dehydrogenase: Mdh2 (100145825).

## Reaction sequence 7 (genes listed for only part of it)
1. Lycopene <=> 3,4-Dehydrolycopene. Lycopene + Reduced acceptor + Oxygen <=> 3,4-Dehydrolycopene + Acceptor + H2O (R07518, EC 1.3.99.30). Catalysed by phytoene desaturase (3,4-didehydrolycopene-forming): 100159050, 100161380, 100169110, tor.
2. 3,4-Dehydrolycopene <=> Torulene (R10508, EC 5.5.1.19). Catalysed by 15-cis-phytoene synthase / lycopene beta-cyclase: 100159332, 100161104, 100571777, 100574964, 103308018.
3. Torulene <=> 4'-Apo-beta,psi-caroten-4'-al. Reaction R09782. No gene is listed for this step.
4. 4'-Apo-beta,psi-caroten-4'-al <=> Neurosporaxanthin. Reaction R09783. No gene is listed for this step.

## Further reactions
Delta7-Avenasterol <=> 5-Dehydroavenasterol. Delta7-Avenasterol + 2 Ferrocytochrome b5 + Oxygen + 2 H+ <=> 5-Dehydroavenasterol + 2 Ferricytochrome b5 + 2 H2O (R07486, EC 1.14.19.20). Catalysed by Delta7-sterol 5-desaturase: 100163267.
Isofucosterol <=> beta-Sitosterol. Isofucosterol + NADPH + H+ <=> beta-Sitosterol + NADP+ (R07488, EC 1.3.1.-). Catalysed by Delta24-sterol reductase: 100163443.
Episterol <=> 5-Dehydroepisterol. Episterol + 2 Ferrocytochrome b5 + Oxygen + 2 H+ <=> 5-Dehydroepisterol + 2 Ferricytochrome b5 + 2 H2O (R07491, EC 1.14.19.20). Catalysed by Delta7-sterol 5-desaturase: 100163267.
24-Methylenecholesterol <=> Campesterol. 24-Methylenecholesterol + NADPH + H+ <=> Campesterol + NADP+ (R07493, EC 1.3.1.-). Catalysed by Delta24-sterol reductase: 100163443.
4,4-Dimethyl-5alpha-cholesta-8,14,24-trien-3beta-ol <=> 14-Demethyllanosterol. 14-Demethyllanosterol + NADP+ <=> 4,4-Dimethyl-5alpha-cholesta-8,14,24-trien-3beta-ol + NADPH + H+ (R05639, EC 1.3.1.70). Catalysed by Delta14-sterol reductase (lamin-B receptor): LBR (100159503).
OPC8-CoA <=> trans-2-Enoyl-OPC8-CoA. OPC8-CoA + FAD <=> trans-2-Enoyl-OPC8-CoA + FADH2 (R07888, EC 1.3.3.6). Catalysed by acyl-CoA oxidase: 100159207, 100163509, 100168090.
OPC6-CoA <=> trans-2-Enoyl-OPC6-CoA. OPC6-CoA + FAD <=> trans-2-Enoyl-OPC6-CoA + FADH2 (R07892, EC 1.3.3.6). Catalysed by acyl-CoA oxidase: 100159207, 100163509, 100168090.
OPC4-CoA <=> trans-2-Enoyl-OPC4-CoA. OPC4-CoA + FAD <=> trans-2-Enoyl-OPC4-CoA + FADH2 (R07896, EC 1.3.3.6). Catalysed by acyl-CoA oxidase: 100159207, 100163509, 100168090.
4-Coumarate <=> p-Coumaroyl-CoA. ATP + 4-Coumarate + CoA <=> AMP + Diphosphate + p-Coumaroyl-CoA (R01616, EC 6.2.1.12). Catalysed by 4-coumarate--CoA ligase: pdgy (100159841), 100166560, 100167159, 100167475, 103309505.
3-Methyl-2-oxobutanoic acid <=> L-Valine. L-Valine + 2-Oxoglutarate <=> 3-Methyl-2-oxobutanoic acid + L-Glutamate (R01214, EC 2.6.1.42). Catalysed by branched-chain amino acid aminotransferase: Bcat (100167587).
(S)-3-Methyl-2-oxopentanoic acid <=> L-Isoleucine. L-Isoleucine + 2-Oxoglutarate <=> (S)-3-Methyl-2-oxopentanoic acid + L-Glutamate (R02199, EC 2.6.1.42). Catalysed by branched-chain amino acid aminotransferase: Bcat.
L-Glutamate <=> L-Glutamyl-tRNA(Glu). tRNA(Glu) + L-Glutamate + ATP <=> L-Glutamyl-tRNA(Glu) + Diphosphate + AMP (R05578, EC 6.1.1.17). Catalysed by glutamyl-tRNA synthetase: GluRS-m (100167128); bifunctional glutamyl/prolyl-tRNA synthetase: 100159925, 100165283.
Riboflavin <=> FMN. ATP + Riboflavin <=> ADP + FMN (R00549, EC 2.7.1.26). Catalysed by riboflavin kinase: Rfk (100169306).
FMN <=> FAD. ATP + FMN <=> Diphosphate + FAD (R00161, EC 2.7.7.2). Catalysed by FAD synthetase: 100163204.
4-Hydroxybenzoate + all-trans-Polyprenyl diphosphate <=> 4-Hydroxy-3-polyprenylbenzoate. all-trans-Polyprenyl diphosphate + 4-Hydroxybenzoate <=> 4-Hydroxy-3-polyprenylbenzoate + Diphosphate (R05000, EC 2.5.1.39). Catalysed by 4-hydroxybenzoate polyprenyltransferase: Coq2 (100166021).
2-Methoxy-6-all-trans-polyprenyl-1,4-benzoquinol <=> 5-Methoxy-2-methyl-3-(all-trans-polyprenyl)benzene-1,4-diol. S-Adenosyl-L-methionine + 2-Methoxy-6-all-trans-polyprenyl-1,4-benzoquinol <=> S-Adenosyl-L-homocysteine + 5-Methoxy-2-methyl-3-(all-trans-polyprenyl)benzene-1,4-diol (R09737, EC 2.1.1.201). Catalysed by 2-methoxy-6-polyprenyl-1,4-benzoquinol methylase: Coq5 (100163980).
5-Methoxy-2-methyl-3-(all-trans-polyprenyl)benzene-1,4-diol <=> 3-Demethylubiquinol. 5-Methoxy-2-methyl-3-(all-trans-polyprenyl)benzene-1,4-diol + Reduced acceptor + Oxygen <=> 3-Demethylubiquinol + Acceptor + H2O (R12067, EC 1.14.99.60). Catalysed by 3-demethoxyubiquinol 3-hydroxylase: Coq7 (100161974).
D-Fructose 6-phosphate <=> D-Mannose 6-phosphate. D-Mannose 6-phosphate <=> D-Fructose 6-phosphate (R00772, EC 5.3.1.8). Catalysed by mannose-6-phosphate isomerase: Mpi (100158749).
D-Mannose 6-phosphate <=> D-Mannose 1-phosphate (R01818, EC 5.4.2.8). Catalysed by phosphomannomutase: Pmm2 (100164437).
D-Mannose 1-phosphate <=> GDP-mannose. GTP + D-Mannose 1-phosphate <=> Diphosphate + GDP-mannose (R00885, EC 2.7.7.13). Catalysed by mannose-1-phosphate guanylyltransferase: Gmppb (100164461), Gmppa (100169009).
L-Methionine <=> S-Adenosyl-L-methionine. Orthophosphate + Diphosphate + S-Adenosyl-L-methionine <=> ATP + L-Methionine + H2O (R00177, EC 2.5.1.6). Catalysed by S-adenosylmethionine synthetase: 100163756, 100164058, 100169241, 115032974.
L-Tryptophan <=> Tryptamine. L-Tryptophan <=> Tryptamine + CO2 (R00685, EC 4.1.1.105, 4.1.1.28). Catalysed by aromatic-L-amino-acid/L-tryptophan decarboxylase: 100160466, Ddc (100168964).
Amylose <=> Starch (R02110, EC 2.4.1.18). Catalysed by 1,4-alpha-glucan branching enzyme: 100163830, 100574212.
Ammonia <=> L-Glutamine. ATP + L-Glutamate + Ammonia <=> ADP + Orthophosphate + L-Glutamine (R00253, EC 6.3.1.2). Catalysed by glutamine synthetase: 100159810, Gs2 (100160139), 100165282, 100574604.
L-Glutamine <=> Carbamoyl phosphate. 2 ATP + L-Glutamine + HCO3- + H2O <=> 2 ADP + Orthophosphate + L-Glutamate + Carbamoyl phosphate (R00575, EC 6.3.5.5). Catalysed by carbamoyl-phosphate synthase / aspartate carbamoyltransferase / dihydroorotase: r (100163703).
L-Aspartate <=> beta-Alanine. L-Aspartate <=> beta-Alanine + CO2 (R00489, EC 4.1.1.11, 4.1.1.15). Catalysed by glutamate decarboxylase: Gad1 (100164132); sulfinoalanine decarboxylase / aspartate 1-decarboxylase: b (100169332).
Lycopene <=> gamma-Carotene (R05341, EC 5.5.1.19). Catalysed by 15-cis-phytoene synthase / lycopene beta-cyclase: 100159332, 100161104, 100571777, 100574964, 103308018.
gamma-Carotene <=> beta-Carotene (R03824, EC 5.5.1.19). Catalysed by 15-cis-phytoene synthase / lycopene beta-cyclase: 100159332, 100161104, 100571777, 100574964, 103308018.
Phenylpyruvate <=> L-Phenylalanine. L-Phenylalanine + 2-Oxoglutarate <=> Phenylpyruvate + L-Glutamate (R00694, EC 2.6.1.1). Catalysed by aspartate aminotransferase, cytoplasmic: 100161812, 100163139, Got1 (100165255); aspartate aminotransferase, mitochondrial: Got2 (100144899).
24-Methylenecholesterol <=> 24-epi-Campesterol. 24-Methylenecholesterol + NADPH + H+ <=> 24-epi-Campesterol + NADP+ (R11096, EC 1.3.1.-). Catalysed by Delta24-sterol reductase: 100163443.
trans,trans-Farnesyl diphosphate <=> ditrans,polycis-Polyprenyl diphosphate. trans,trans-Farnesyl diphosphate + n Isopentenyl diphosphate <=> ditrans,polycis-Polyprenyl diphosphate + n Diphosphate (R05556, EC 2.5.1.87). Catalysed by ditrans,polycis-polyprenyl diphosphate synthase: Dhdds (100161888), 100164640; dehydrodolichyl diphosphate syntase complex subunit NUS1: Tango14 (100574241).
trans,trans-Farnesyl diphosphate <=> all-trans-Decaprenyl diphosphate. trans,trans-Farnesyl diphosphate + 7 Isopentenyl diphosphate <=> all-trans-Decaprenyl diphosphate + 7 Diphosphate (R09249, EC 2.5.1.91). Catalysed by decaprenyl-diphosphate synthase subunit 1: qless (100167007); decaprenyl-diphosphate synthase subunit 2: 100164029, 100168103.
trans,trans-Farnesyl diphosphate <=> S-Farnesyl protein. trans,trans-Farnesyl diphosphate + Protein-cysteine <=> S-Farnesyl protein + Diphosphate (R09844, EC 2.5.1.58). Catalysed by protein farnesyltransferase subunit beta: Fntb (100166879); protein farnesyltransferase/geranylgeranyltransferase type-1 subunit alpha: Fnta (100167417).
S-Farnesyl protein <=> Protein C-terminal S-farnesyl-L-cysteine. S-Farnesyl protein + H2O <=> Protein C-terminal S-farnesyl-L-cysteine + Peptide (R09845, EC 3.4.24.84). Catalysed by STE24 endopeptidase: 100166140; intramembrane prenyl-peptidase: Sras (100167262).
Protein C-terminal S-farnesyl-L-cysteine <=> Protein C-terminal S-farnesyl-L-cysteine methyl ester. S-Adenosyl-L-methionine + Protein C-terminal S-farnesyl-L-cysteine <=> S-Adenosyl-L-homocysteine + Protein C-terminal S-farnesyl-L-cysteine methyl ester (R04496, EC 2.1.1.100). Catalysed by protein-S-isoprenylcysteine O-methyltransferase: Icmt (100164090).
Farnesylcysteine <=> 2-trans,6-trans-Farnesal. Farnesylcysteine + Oxygen + H2O <=> 2-trans,6-trans-Farnesal + L-Cysteine + Hydrogen peroxide (R09562, EC 1.8.3.5, 1.8.3.6). Catalysed by prenylcysteine oxidase / farnesylcysteine lyase: 100160471.
Zymosterol <=> 5alpha-Cholest-8-en-3beta-ol. Zymosterol + NADPH + H+ <=> 5alpha-Cholest-8-en-3beta-ol + NADP+ (R07498, EC 1.3.1.72). Catalysed by Delta24-sterol reductase: 100163443.
Acyl-carrier protein + Malonyl-CoA <=> Malonyl-[acyl-carrier protein]. Malonyl-CoA + Acyl-carrier protein <=> CoA + Malonyl-[acyl-carrier protein] (R01626, EC 2.3.1.39). Catalysed by [acyl-carrier-protein] S-malonyltransferase: 100159339, 100573882.
Acetyl-CoA + Oxaloacetate <=> Citrate. ATP + Citrate + CoA <=> ADP + Orthophosphate + Acetyl-CoA + Oxaloacetate (R00352, EC 2.3.3.8). Catalysed by ATP citrate (pro-S)-lyase: ATPCL (100165099).
Acetyl-CoA <=> Malonyl-CoA. ATP + Acetyl-CoA + HCO3- <=> ADP + Orthophosphate + Malonyl-CoA (R00742, EC 6.4.1.2). Catalysed by acetyl-CoA carboxylase / biotin carboxylase 1: ACC (100164739).
Acetaldehyde <=> Acetate. Acetaldehyde + NAD+ + H2O <=> Acetate + NADH + H+ (R00710, EC 1.2.1.3). Catalysed by aldehyde dehydrogenase (NAD+): 100162800, 100164885, Aldh-III (100168209), Aldh (100169093), 100572734; aldehyde dehydrogenase family 7 member A1: Aldh7A1 (100159019).
Acetate <=> Acetyl-CoA. ATP + Acetate + CoA <=> AMP + Diphosphate + Acetyl-CoA (R00235, EC 6.2.1.1). Catalysed by acetyl-CoA synthetase: AcCoAS (100163785).
Propanoyl-CoA + Acetyl-CoA <=> 2-Methylacetoacetyl-CoA. Propanoyl-CoA + Acetyl-CoA <=> CoA + 2-Methylacetoacetyl-CoA (R00927, EC 2.3.1.16). Catalysed by acetyl-CoA acyltransferase 2: yip2; acetyl-CoA acyltransferase: Mtpbeta.
trans-Cinnamate <=> Cinnamoyl-CoA. ATP + trans-Cinnamate + CoA <=> AMP + Diphosphate + Cinnamoyl-CoA (R02255, EC 6.2.1.12). Catalysed by 4-coumarate--CoA ligase: pdgy, 100166560, 100167159, 100167475, 103309505.
Very-long-chain acyl-CoA + Malonyl-CoA <=> Very-long-chain 3-oxoacyl-CoA. Very-long-chain acyl-CoA + Malonyl-CoA <=> Very-long-chain 3-oxoacyl-CoA + CO2 + CoA (R10825, EC 2.3.1.199). Catalysed by elongation of very long chain fatty acids protein 6: Baldspot (100169450); elongation of very long chain fatty acids protein 4: 100160501, 100569447, 100569605, 100571105, 100571500, 100574502, 107884928; elongation of very long chain fatty acids protein 7: 100161792, 100162176, 100163970, 100163976, 100164244, 100166007.
Malonyl-CoA <=> Dodecanoyl-[acyl-carrier protein]. Malonyl-CoA + Acetyl-CoA <=> Dodecanoyl-[acyl-carrier protein] (R11671). Catalysed by [acyl-carrier-protein] S-malonyltransferase: 100159339, 100573882.
4-Hydroxybenzoate + all-trans-Nonaprenyl diphosphate <=> 3-Nonaprenyl-4-hydroxybenzoate. all-trans-Nonaprenyl diphosphate + 4-Hydroxybenzoate <=> Diphosphate + 3-Nonaprenyl-4-hydroxybenzoate (R07273, EC 2.5.1.39). Catalysed by 4-hydroxybenzoate polyprenyltransferase: Coq2.
L-Aspartate <=> Oxaloacetate. L-Aspartate + 2-Oxoglutarate <=> Oxaloacetate + L-Glutamate (R00355, EC 2.6.1.1). Catalysed by aspartate aminotransferase, cytoplasmic: 100161812, 100163139, Got1; aspartate aminotransferase, mitochondrial: Got2.
Pyruvate <=> Phosphoenolpyruvate. ATP + Pyruvate <=> ADP + Phosphoenolpyruvate (R00200, EC 2.7.1.40). Catalysed by pyruvate kinase: 100161533, 100162578, 100163284, 100568549, 100573755.
Pyruvate <=> Acetyl-CoA. Pyruvate + CoA + NAD+ <=> Acetyl-CoA + CO2 + NADH + H+ (R00209, EC 1.2.1.104). Catalysed by pyruvate dehydrogenase E1 component subunit alpha: 100161397, 100167586; pyruvate dehydrogenase E1 component subunit beta: 100164251; dihydrolipoyl dehydrogenase: 100162429; pyruvate dehydrogenase E2 component (dihydrolipoyllysine-residue acetyltransferase): muc (100160041), 100167278.
Oxaloacetate <=> Phosphoenolpyruvate. GTP + Oxaloacetate <=> GDP + Phosphoenolpyruvate + CO2 (R00431, EC 4.1.1.32). Catalysed by phosphoenolpyruvate carboxykinase (GTP): 100160700.
Oxaloacetate <=> Phosphoenolpyruvate. ITP + Oxaloacetate <=> IDP + Phosphoenolpyruvate + CO2 (R00726, EC 4.1.1.32). Catalysed by phosphoenolpyruvate carboxykinase (GTP): 100160700.
Caffeate <=> Caffeoyl-CoA. ATP + Caffeate + CoA <=> AMP + Diphosphate + Caffeoyl-CoA (R01943, EC 6.2.1.12). Catalysed by 4-coumarate--CoA ligase: pdgy, 100166560, 100167159, 100167475, 103309505.
Ferulate <=> Feruloyl-CoA. ATP + Ferulate + CoA <=> AMP + Diphosphate + Feruloyl-CoA (R02194, EC 6.2.1.12). Catalysed by 4-coumarate--CoA ligase: pdgy, 100166560, 100167159, 100167475, 103309505.
Sinapyl alcohol <=> Syringyl lignin (R03919, EC 1.11.1.7). Catalysed by peroxidase: 100169345; peroxiredoxin 6: 100570136.
Sinapate <=> Sinapoyl-CoA. ATP + Sinapate + CoA <=> AMP + Diphosphate + Sinapoyl-CoA (R02221, EC 6.2.1.12). Catalysed by 4-coumarate--CoA ligase: pdgy, 100166560, 100167159, 100167475, 103309505.
5-Hydroxyferulic acid <=> 5-Hydroxyferuloyl-CoA. 5-Hydroxyferulic acid + CoA + ATP <=> 5-Hydroxyferuloyl-CoA + AMP + Diphosphate (R06583, EC 6.2.1.12). Catalysed by 4-coumarate--CoA ligase: pdgy, 100166560, 100167159, 100167475, 103309505.
3,4-Dihydroxy-L-phenylalanine <=> Dopamine. 3,4-Dihydroxy-L-phenylalanine <=> Dopamine + CO2 (R02080, EC 4.1.1.28). Catalysed by aromatic-L-amino-acid/L-tryptophan decarboxylase: 100160466, Ddc.
L-Tyrosine <=> 3-(4-Hydroxyphenyl)pyruvate. L-Tyrosine + 2-Oxoglutarate <=> 3-(4-Hydroxyphenyl)pyruvate + L-Glutamate (R00734, EC 2.6.1.1). Catalysed by aspartate aminotransferase, cytoplasmic: 100161812, 100163139, Got1; aspartate aminotransferase, mitochondrial: Got2.
L-Tyrosine <=> Tyramine. L-Tyrosine <=> Tyramine + CO2 (R00736, EC 4.1.1.28). Catalysed by aromatic-L-amino-acid/L-tryptophan decarboxylase: 100160466, Ddc.
L-Tyrosine <=> 3,4-Dihydroxy-L-phenylalanine. L-Tyrosine + Tetrahydrobiopterin + Oxygen <=> 3,4-Dihydroxy-L-phenylalanine + 4a-Hydroxytetrahydrobiopterin (R07212, EC 1.14.16.2). Catalysed by tyrosine 3-monooxygenase: ple (100167369).
Coniferyl alcohol <=> Guaiacyl lignin (R02596, EC 1.11.1.7). Catalysed by peroxidase: 100169345; peroxiredoxin 6: 100570136.
4-Coumaryl alcohol <=> p-Hydroxyphenyl lignin (R04007, EC 1.11.1.7). Catalysed by peroxidase: 100169345; peroxiredoxin 6: 100570136.
Dimethylallyl diphosphate <=> tRNA containing 6-isopentenyladenosine. Dimethylallyl diphosphate + tRNA adenine <=> Diphosphate + tRNA containing 6-isopentenyladenosine (R01122, EC 2.5.1.75). Catalysed by tRNA dimethylallyltransferase: 100162198.
Menaquinol <=> 2,3-Epoxymenaquinone. 2,3-Epoxymenaquinone + Gla protein + H2O <=> Menaquinol + Gla protein precursor + CO2 + Oxygen (R09991, EC 4.1.1.90). Catalysed by vitamin K-dependent gamma-carboxylase: GC (100161672).
Menaquinone <=> 2,3-Epoxymenaquinone. 2,3-Epoxymenaquinone + Dithiothreitol <=> Menaquinone + Oxidized dithiothreitol + H2O (R09992, EC 1.17.4.4). Catalysed by vitamin-K-epoxide reductase (warfarin-sensitive): 100573656, 103309105.
Phylloquinone <=> Vitamin K1 epoxide. Phylloquinone + Oxidized dithiothreitol + H2O <=> Vitamin K1 epoxide + Dithiothreitol (R03511, EC 1.17.4.4). Catalysed by vitamin-K-epoxide reductase (warfarin-sensitive): 100573656, 103309105.
Phylloquinol <=> Vitamin K1 epoxide. Gla protein + Vitamin K1 epoxide + H2O <=> Gla protein precursor + Phylloquinol + CO2 + Oxygen (R05144, EC 4.1.1.90). Catalysed by vitamin K-dependent gamma-carboxylase: GC.
L-Histidine <=> Histamine. L-Histidine <=> Histamine + CO2 (R01167, EC 4.1.1.22). Catalysed by histidine decarboxylase: Hdc (100159557).
L-Glutamate <=> 2-Oxoglutarate. 2 L-Glutamate + NAD+ <=> L-Glutamine + 2-Oxoglutarate + NADH + H+ (R00093, EC 1.4.1.14). Catalysed by glutamate synthase (NADH): 100158883.
2-Oxoglutarate <=> Succinyl-CoA. 2-Oxoglutarate + CoA + NAD+ <=> Succinyl-CoA + CO2 + NADH + H+ (R08549, EC 1.2.1.105). Catalysed by 2-oxoglutarate dehydrogenase E1 component: Ogdh (100168068); dihydrolipoyl dehydrogenase: 100162429; 2-oxoglutarate dehydrogenase E2 component (dihydrolipoamide succinyltransferase): 100162331.
L-Glutamate <=> L-Glutamyl 5-phosphate. ATP + L-Glutamate <=> ADP + L-Glutamyl 5-phosphate (R00239, EC 2.7.2.11). Catalysed by delta-1-pyrroline-5-carboxylate synthetase: P5CS (100159277).
Uroporphyrinogen I <=> Coproporphyrinogen I. Uroporphyrinogen I <=> Coproporphyrinogen I + 4 CO2 (R04972, EC 4.1.1.37). Catalysed by uroporphyrinogen decarboxylase: Urod.
Coproporphyrinogen III <=> Coproporphyrin III. Coproporphyrinogen III + 3 Oxygen <=> Coproporphyrin III + 3 Hydrogen peroxide (R04178, EC 1.3.3.15). Catalysed by protoporphyrinogen/coproporphyrinogen III oxidase: Ppox.
Heme <=> Biliverdin. Heme + 3 [Reduced NADPH---hemoprotein reductase] + 3 Oxygen <=> Biliverdin + CO + Fe2+ + 3 [Oxidized NADPH---hemoprotein reductase] + 3 H2O (R00311, EC 1.14.14.18). Catalysed by heme oxygenase 2: Ho (100162545).
Heme <=> Heme O. Heme + H2O + trans,trans-Farnesyl diphosphate <=> Heme O + Diphosphate (R07411, EC 2.5.1.141). Catalysed by heme o synthase: Cox10 (100168441), 100570971.
Heme O <=> Heme A. Heme O + H2O + 2 Acceptor <=> Heme A + 2 Reduced acceptor (R07412, EC 1.17.99.9). Catalysed by heme a synthase: 100159870.
3-Phospho-D-glycerate <=> 3-Phospho-D-glyceroyl phosphate. ATP + 3-Phospho-D-glycerate <=> ADP + 3-Phospho-D-glyceroyl phosphate (R01512, EC 2.7.2.3). Catalysed by phosphoglycerate kinase: Pgk (100167046).
3-Phospho-D-glycerate <=> 3-Phosphonooxypyruvate. 3-Phospho-D-glycerate + NAD+ <=> 3-Phosphonooxypyruvate + NADH + H+ (R01513, EC 1.1.1.95). Catalysed by D-3-phosphoglycerate dehydrogenase / 2-oxoglutarate reductase: Phgdp (100165735).
L-Serine <=> Pyruvate. L-Serine <=> Pyruvate + Ammonia (R00220, EC 4.3.1.19). Catalysed by threonine dehydratase: Srr (100165866).
L-Serine <=> O-Phospho-L-serine. O-Phospho-L-serine + H2O <=> L-Serine + Orthophosphate (R00582, EC 3.1.3.3). Catalysed by phosphoserine phosphatase: aay (100158884).
O-Phospho-L-serine <=> 3-Phosphonooxypyruvate. O-Phospho-L-serine + 2-Oxoglutarate <=> 3-Phosphonooxypyruvate + L-Glutamate (R04173, EC 2.6.1.52). Catalysed by phosphoserine aminotransferase: 100163589.
L-Serine <=> L-Cysteine. L-Serine + Hydrogen sulfide <=> L-Cysteine + H2O (R00891, EC 4.2.1.22). Catalysed by cystathionine beta-synthase: 100164878, 100165631, 100166111.
L-Serine <=> L-Cystathionine. L-Serine + L-Homocysteine <=> L-Cystathionine + H2O (R01290, EC 4.2.1.22). Catalysed by cystathionine beta-synthase: 100164878, 100165631, 100166111.
L-Cystathionine <=> L-Cysteine. L-Cystathionine + H2O <=> L-Cysteine + Ammonia + 2-Oxobutanoate (R01001, EC 4.4.1.1). Catalysed by cystathionine gamma-lyase: 100159197, Cth (100159560).
L-Cystathionine <=> L-Homocysteine. L-Cystathionine + H2O <=> L-Homocysteine + Ammonia + Pyruvate (R01286, EC 4.4.1.13). Catalysed by kynurenine---oxoglutarate transaminase / cysteine-S-conjugate beta-lyase / glutamine---phenylpyruvate transaminase: Kyat (100160464), 100164839.
2-Oxo-5-methylthiopentanoic acid <=> Homomethionine. 2-Oxo-5-methylthiopentanoic acid + L-Amino acid <=> Homomethionine + 2-Oxo acid (R08622, EC 2.6.1.-). Catalysed by branched-chain amino acid aminotransferase: Bcat.
L-Homocysteine <=> L-Methionine. S-Methyl-L-methionine + L-Homocysteine <=> 2 L-Methionine (R11063, EC 2.1.1.10). Catalysed by homocysteine S-methyltransferase: 100159972, 100168557.
D-Glycerate <=> 2-Phospho-D-glycerate. D-Glycerate + ATP <=> 2-Phospho-D-glycerate + ADP (R08572, EC 2.7.1.165). Catalysed by glycerate 2-kinase: 100167150.
2-Phospho-D-glycerate <=> Phosphoenolpyruvate. 2-Phospho-D-glycerate <=> Phosphoenolpyruvate + H2O (R00658, EC 4.2.1.11). Catalysed by enolase 1/2/3: Eno (100164819).
2-Phospho-D-glycerate <=> 3-Phospho-D-glycerate (R01518, EC 5.4.2.11). Catalysed by 2,3-bisphosphoglycerate-dependent phosphoglycerate mutase: Pglym78 (100145826), 100162303, 100165955.
Ammonia <=> L-Glutamine. L-Glutamine + H2O <=> L-Glutamate + Ammonia (R00256, EC 6.3.5.5). Catalysed by carbamoyl-phosphate synthase / aspartate carbamoyltransferase / dihydroorotase: r.
L-Proline <=> (S)-1-Pyrroline-5-carboxylate. L-Proline + NAD+ <=> (S)-1-Pyrroline-5-carboxylate + NADH + H+ (R01248, EC 1.5.1.2). Catalysed by pyrroline-5-carboxylate reductase: P5cr-2 (100161005), P5cr (100167377).
L-Proline <=> (S)-1-Pyrroline-5-carboxylate. L-Proline + NADP+ <=> (S)-1-Pyrroline-5-carboxylate + NADPH + H+ (R01251, EC 1.5.1.2). Catalysed by pyrroline-5-carboxylate reductase: P5cr-2, P5cr.
L-Proline <=> (S)-1-Pyrroline-5-carboxylate. L-Proline + Quinone <=> (S)-1-Pyrroline-5-carboxylate + Hydroquinone (R01253, EC 1.5.5.2). Catalysed by proline dehydrogenase: slgA (100160914).
ATP + Glycerol <=> ADP + sn-Glycerol 3-phosphate (R00847, EC 2.7.1.30). Catalysed by glycerol kinase: 100159565, 100162718, 100164331, 100168795, 103309135.
ATP + 1-Acylglycerol <=> ADP + 1-Acyl-sn-glycerol 3-phosphate (R02757, EC 2.7.1.94). Catalysed by acylglycerol kinase: 100165096.
Links 1-Acylglycerol and Glycerol. 1-Acylglycerol + H2O <=> Glycerol + Fatty acid (R01351, EC 3.1.1.23). Catalysed by abhydrolase domain-containing protein 16A: 100165896.
Links Glycerol and D-Glyceraldehyde. Glycerol + NAD+ <=> D-Glyceraldehyde + NADH + H+ (R01036, EC 1.1.1.21). Catalysed by aldehyde reductase: 100164695, 100165768.
Links D-Glyceraldehyde and D-Glycerate. D-Glyceraldehyde + NAD+ + H2O <=> D-Glycerate + NADH + H+ (R01752, EC 1.2.1.3). Catalysed by aldehyde dehydrogenase (NAD+): 100162800, 100164885, Aldh-III, Aldh, 100572734; aldehyde dehydrogenase family 7 member A1: Aldh7A1.

Name of this pathway: Biosynthesis of secondary metabolites - Acyrthosiphon pisum (pea aphid)
KEGG pathway api01110
Class: Pathway map
